modelPP_Glucoseoxidase (edkerk/pcSecYeastSpecies): Reactions with no subsystem (part 102 of 129)
Organism: Komagataella phaffii GS115
18094 reactions and 849 genes.

15856. r_PAS_chr3_0495_peptide_translation
   3262 H2O + 1631 ATP + 1631 GTP + 24 L-Tyrosyl-tRNA(Tyr) + 62 L-Alanyl-tRNA(Ala) + 22 L-Arginyl-tRNA(Arg) + 28 L-Asparaginyl-tRNA(Asn) + 7 L-Cysteinyl-tRNA(Cys) + 24 L-Glutaminyl-tRNA(Gln) + 38 Glycyl-tRNA(Gly) + 11 L-Histidyl-tRNA(His) + 83 L-Isoleucyl-tRNA(Ile) + 101 L-Leucyl-tRNA(Leu) + 46 L-Lysine-tRNA (Lys) + 20 L-Methionyl-tRNA (Met) + 41 L-Phenylalanyl-tRNA(Phe) + 37 L-Prolyl-tRNA(Pro) + 80 L-Seryl-tRNA(Ser) + 46 L-Threonyl-tRNA(Thr) + 13 L-Tryptophanyl-tRNA(Trp) + 59 L-Valyl-tRNA(Val) + 37 L-Aspartyl-tRNA(Asp) + 36 L-Glutamyl-tRNA(Glu) => 3262 H+ + 3262 Phosphate + 1631 ADP + 1631 GDP + 24 tRNA(Tyr) + 62 tRNA(Ala) + 22 tRNA(Arg) + 28 tRNA(Asn) + 7 tRNA(Cys) + 24 tRNA(Gln) + 38 tRNA(Gly) + 11 tRNA(His) + 83 tRNA(Ile) + 101 tRNA(Leu) + 46 tRNA(Lys) + 20 tRNA(Met) + 41 tRNA(Phe) + 37 tRNA(Pro) + 80 tRNA(Ser) + 46 tRNA(Thr) + 13 tRNA(Trp) + 59 tRNA(Val) + 37 tRNA(Asp) + 36 tRNA (Glu) + PAS_chr3_0495_peptide  (cytoplasm)

15857. r_PAS_chr3_0506_peptide_translation
   6186 H2O + 3093 ATP + 3093 GTP + 44 L-Tyrosyl-tRNA(Tyr) + 107 L-Alanyl-tRNA(Ala) + 61 L-Arginyl-tRNA(Arg) + 67 L-Asparaginyl-tRNA(Asn) + 17 L-Cysteinyl-tRNA(Cys) + 37 L-Glutaminyl-tRNA(Gln) + 114 Glycyl-tRNA(Gly) + 39 L-Histidyl-tRNA(His) + 110 L-Isoleucyl-tRNA(Ile) + 146 L-Leucyl-tRNA(Leu) + 111 L-Lysine-tRNA (Lys) + 30 L-Methionyl-tRNA (Met) + 62 L-Phenylalanyl-tRNA(Phe) + 61 L-Prolyl-tRNA(Pro) + 119 L-Seryl-tRNA(Ser) + 100 L-Threonyl-tRNA(Thr) + 13 L-Tryptophanyl-tRNA(Trp) + 123 L-Valyl-tRNA(Val) + 92 L-Aspartyl-tRNA(Asp) + 93 L-Glutamyl-tRNA(Glu) => 6186 H+ + 6186 Phosphate + 3093 ADP + 3093 GDP + 44 tRNA(Tyr) + 107 tRNA(Ala) + 61 tRNA(Arg) + 67 tRNA(Asn) + 17 tRNA(Cys) + 37 tRNA(Gln) + 114 tRNA(Gly) + 39 tRNA(His) + 110 tRNA(Ile) + 146 tRNA(Leu) + 111 tRNA(Lys) + 30 tRNA(Met) + 62 tRNA(Phe) + 61 tRNA(Pro) + 119 tRNA(Ser) + 100 tRNA(Thr) + 13 tRNA(Trp) + 123 tRNA(Val) + 92 tRNA(Asp) + 93 tRNA (Glu) + PAS_chr3_0506_peptide  (cytoplasm)

15858. r_PAS_chr3_0507_peptide_translation
   2118 H2O + 1059 ATP + 1059 GTP + 22 L-Tyrosyl-tRNA(Tyr) + 41 L-Alanyl-tRNA(Ala) + 18 L-Arginyl-tRNA(Arg) + 19 L-Asparaginyl-tRNA(Asn) + 9 L-Cysteinyl-tRNA(Cys) + 16 L-Glutaminyl-tRNA(Gln) + 21 Glycyl-tRNA(Gly) + 9 L-Histidyl-tRNA(His) + 45 L-Isoleucyl-tRNA(Ile) + 37 L-Leucyl-tRNA(Leu) + 43 L-Lysine-tRNA (Lys) + 20 L-Methionyl-tRNA (Met) + 28 L-Phenylalanyl-tRNA(Phe) + 30 L-Prolyl-tRNA(Pro) + 35 L-Seryl-tRNA(Ser) + 23 L-Threonyl-tRNA(Thr) + 10 L-Tryptophanyl-tRNA(Trp) + 37 L-Valyl-tRNA(Val) + 35 L-Aspartyl-tRNA(Asp) + 31 L-Glutamyl-tRNA(Glu) => 2118 H+ + 2118 Phosphate + 1059 ADP + 1059 GDP + 22 tRNA(Tyr) + 41 tRNA(Ala) + 18 tRNA(Arg) + 19 tRNA(Asn) + 9 tRNA(Cys) + 16 tRNA(Gln) + 21 tRNA(Gly) + 9 tRNA(His) + 45 tRNA(Ile) + 37 tRNA(Leu) + 43 tRNA(Lys) + 20 tRNA(Met) + 28 tRNA(Phe) + 30 tRNA(Pro) + 35 tRNA(Ser) + 23 tRNA(Thr) + 10 tRNA(Trp) + 37 tRNA(Val) + 35 tRNA(Asp) + 31 tRNA (Glu) + PAS_chr3_0507_peptide  (cytoplasm)

15859. r_PAS_chr3_0510_peptide_translation
   2238 H2O + 1119 ATP + 1119 GTP + 20 L-Tyrosyl-tRNA(Tyr) + 26 L-Alanyl-tRNA(Ala) + 34 L-Arginyl-tRNA(Arg) + 31 L-Asparaginyl-tRNA(Asn) + 3 L-Cysteinyl-tRNA(Cys) + 30 L-Glutaminyl-tRNA(Gln) + 19 Glycyl-tRNA(Gly) + 14 L-Histidyl-tRNA(His) + 33 L-Isoleucyl-tRNA(Ile) + 51 L-Leucyl-tRNA(Leu) + 56 L-Lysine-tRNA (Lys) + 9 L-Methionyl-tRNA (Met) + 14 L-Phenylalanyl-tRNA(Phe) + 20 L-Prolyl-tRNA(Pro) + 53 L-Seryl-tRNA(Ser) + 31 L-Threonyl-tRNA(Thr) + L-Tryptophanyl-tRNA(Trp) + 14 L-Valyl-tRNA(Val) + 40 L-Aspartyl-tRNA(Asp) + 60 L-Glutamyl-tRNA(Glu) => 2238 H+ + 2238 Phosphate + 1119 ADP + 1119 GDP + 20 tRNA(Tyr) + 26 tRNA(Ala) + 34 tRNA(Arg) + 31 tRNA(Asn) + 3 tRNA(Cys) + 30 tRNA(Gln) + 19 tRNA(Gly) + 14 tRNA(His) + 33 tRNA(Ile) + 51 tRNA(Leu) + 56 tRNA(Lys) + 9 tRNA(Met) + 14 tRNA(Phe) + 20 tRNA(Pro) + 53 tRNA(Ser) + 31 tRNA(Thr) + tRNA(Trp) + 14 tRNA(Val) + 40 tRNA(Asp) + 60 tRNA (Glu) + PAS_chr3_0510_peptide  (cytoplasm)

15860. r_PAS_chr3_0511_peptide_translation
   2170 H2O + 1085 ATP + 1085 GTP + 22 L-Tyrosyl-tRNA(Tyr) + 47 L-Alanyl-tRNA(Ala) + 12 L-Arginyl-tRNA(Arg) + 19 L-Asparaginyl-tRNA(Asn) + 15 L-Cysteinyl-tRNA(Cys) + 11 L-Glutaminyl-tRNA(Gln) + 36 Glycyl-tRNA(Gly) + 9 L-Histidyl-tRNA(His) + 44 L-Isoleucyl-tRNA(Ile) + 51 L-Leucyl-tRNA(Leu) + 20 L-Lysine-tRNA (Lys) + 13 L-Methionyl-tRNA (Met) + 48 L-Phenylalanyl-tRNA(Phe) + 18 L-Prolyl-tRNA(Pro) + 58 L-Seryl-tRNA(Ser) + 31 L-Threonyl-tRNA(Thr) + 12 L-Tryptophanyl-tRNA(Trp) + 40 L-Valyl-tRNA(Val) + 20 L-Aspartyl-tRNA(Asp) + 16 L-Glutamyl-tRNA(Glu) => 2170 H+ + 2170 Phosphate + 1085 ADP + 1085 GDP + 22 tRNA(Tyr) + 47 tRNA(Ala) + 12 tRNA(Arg) + 19 tRNA(Asn) + 15 tRNA(Cys) + 11 tRNA(Gln) + 36 tRNA(Gly) + 9 tRNA(His) + 44 tRNA(Ile) + 51 tRNA(Leu) + 20 tRNA(Lys) + 13 tRNA(Met) + 48 tRNA(Phe) + 18 tRNA(Pro) + 58 tRNA(Ser) + 31 tRNA(Thr) + 12 tRNA(Trp) + 40 tRNA(Val) + 20 tRNA(Asp) + 16 tRNA (Glu) + PAS_chr3_0511_peptide  (cytoplasm)

15861. r_PAS_chr3_0512_peptide_translation
   3106 H2O + 1553 ATP + 1553 GTP + 28 L-Tyrosyl-tRNA(Tyr) + 32 L-Alanyl-tRNA(Ala) + 28 L-Arginyl-tRNA(Arg) + 37 L-Asparaginyl-tRNA(Asn) + 3 L-Cysteinyl-tRNA(Cys) + 19 L-Glutaminyl-tRNA(Gln) + 40 Glycyl-tRNA(Gly) + 12 L-Histidyl-tRNA(His) + 41 L-Isoleucyl-tRNA(Ile) + 73 L-Leucyl-tRNA(Leu) + 52 L-Lysine-tRNA (Lys) + 13 L-Methionyl-tRNA (Met) + 29 L-Phenylalanyl-tRNA(Phe) + 44 L-Prolyl-tRNA(Pro) + 85 L-Seryl-tRNA(Ser) + 43 L-Threonyl-tRNA(Thr) + 4 L-Tryptophanyl-tRNA(Trp) + 40 L-Valyl-tRNA(Val) + 86 L-Aspartyl-tRNA(Asp) + 67 L-Glutamyl-tRNA(Glu) => 3106 H+ + 3106 Phosphate + 1553 ADP + 1553 GDP + 28 tRNA(Tyr) + 32 tRNA(Ala) + 28 tRNA(Arg) + 37 tRNA(Asn) + 3 tRNA(Cys) + 19 tRNA(Gln) + 40 tRNA(Gly) + 12 tRNA(His) + 41 tRNA(Ile) + 73 tRNA(Leu) + 52 tRNA(Lys) + 13 tRNA(Met) + 29 tRNA(Phe) + 44 tRNA(Pro) + 85 tRNA(Ser) + 43 tRNA(Thr) + 4 tRNA(Trp) + 40 tRNA(Val) + 86 tRNA(Asp) + 67 tRNA (Glu) + PAS_chr3_0512_peptide  (cytoplasm)

15862. r_PAS_chr3_0519_peptide_translation
   2218 H2O + 1109 ATP + 1109 GTP + 16 L-Tyrosyl-tRNA(Tyr) + 32 L-Alanyl-tRNA(Ala) + 12 L-Arginyl-tRNA(Arg) + 23 L-Asparaginyl-tRNA(Asn) + 3 L-Cysteinyl-tRNA(Cys) + 15 L-Glutaminyl-tRNA(Gln) + 39 Glycyl-tRNA(Gly) + 8 L-Histidyl-tRNA(His) + 57 L-Isoleucyl-tRNA(Ile) + 80 L-Leucyl-tRNA(Leu) + 25 L-Lysine-tRNA (Lys) + 9 L-Methionyl-tRNA (Met) + 41 L-Phenylalanyl-tRNA(Phe) + 19 L-Prolyl-tRNA(Pro) + 61 L-Seryl-tRNA(Ser) + 30 L-Threonyl-tRNA(Thr) + 8 L-Tryptophanyl-tRNA(Trp) + 45 L-Valyl-tRNA(Val) + 21 L-Aspartyl-tRNA(Asp) + 10 L-Glutamyl-tRNA(Glu) => 2218 H+ + 2218 Phosphate + 1109 ADP + 1109 GDP + 16 tRNA(Tyr) + 32 tRNA(Ala) + 12 tRNA(Arg) + 23 tRNA(Asn) + 3 tRNA(Cys) + 15 tRNA(Gln) + 39 tRNA(Gly) + 8 tRNA(His) + 57 tRNA(Ile) + 80 tRNA(Leu) + 25 tRNA(Lys) + 9 tRNA(Met) + 41 tRNA(Phe) + 19 tRNA(Pro) + 61 tRNA(Ser) + 30 tRNA(Thr) + 8 tRNA(Trp) + 45 tRNA(Val) + 21 tRNA(Asp) + 10 tRNA (Glu) + PAS_chr3_0519_peptide  (cytoplasm)

15863. r_PAS_chr3_0528_peptide_translation
   1782 H2O + 891 ATP + 891 GTP + 16 L-Tyrosyl-tRNA(Tyr) + 40 L-Alanyl-tRNA(Ala) + 11 L-Arginyl-tRNA(Arg) + 16 L-Asparaginyl-tRNA(Asn) + 6 L-Cysteinyl-tRNA(Cys) + 13 L-Glutaminyl-tRNA(Gln) + 29 Glycyl-tRNA(Gly) + 5 L-Histidyl-tRNA(His) + 28 L-Isoleucyl-tRNA(Ile) + 46 L-Leucyl-tRNA(Leu) + 34 L-Lysine-tRNA (Lys) + 8 L-Methionyl-tRNA (Met) + 16 L-Phenylalanyl-tRNA(Phe) + 22 L-Prolyl-tRNA(Pro) + 31 L-Seryl-tRNA(Ser) + 27 L-Threonyl-tRNA(Thr) + 6 L-Tryptophanyl-tRNA(Trp) + 34 L-Valyl-tRNA(Val) + 25 L-Aspartyl-tRNA(Asp) + 32 L-Glutamyl-tRNA(Glu) => 1782 H+ + 1782 Phosphate + 891 ADP + 891 GDP + 16 tRNA(Tyr) + 40 tRNA(Ala) + 11 tRNA(Arg) + 16 tRNA(Asn) + 6 tRNA(Cys) + 13 tRNA(Gln) + 29 tRNA(Gly) + 5 tRNA(His) + 28 tRNA(Ile) + 46 tRNA(Leu) + 34 tRNA(Lys) + 8 tRNA(Met) + 16 tRNA(Phe) + 22 tRNA(Pro) + 31 tRNA(Ser) + 27 tRNA(Thr) + 6 tRNA(Trp) + 34 tRNA(Val) + 25 tRNA(Asp) + 32 tRNA (Glu) + PAS_chr3_0528_peptide  (cytoplasm)

15864. r_PAS_chr3_0535_peptide_translation
   1538 H2O + 769 ATP + 769 GTP + 27 L-Tyrosyl-tRNA(Tyr) + 15 L-Alanyl-tRNA(Ala) + 10 L-Arginyl-tRNA(Arg) + 12 L-Asparaginyl-tRNA(Asn) + 3 L-Cysteinyl-tRNA(Cys) + 11 L-Glutaminyl-tRNA(Gln) + 22 Glycyl-tRNA(Gly) + 22 L-Histidyl-tRNA(His) + 13 L-Isoleucyl-tRNA(Ile) + 53 L-Leucyl-tRNA(Leu) + 20 L-Lysine-tRNA (Lys) + 13 L-Methionyl-tRNA (Met) + 26 L-Phenylalanyl-tRNA(Phe) + 20 L-Prolyl-tRNA(Pro) + 16 L-Seryl-tRNA(Ser) + 18 L-Threonyl-tRNA(Thr) + 8 L-Tryptophanyl-tRNA(Trp) + 28 L-Valyl-tRNA(Val) + 22 L-Aspartyl-tRNA(Asp) + 25 L-Glutamyl-tRNA(Glu) => 1538 H+ + 1538 Phosphate + 769 ADP + 769 GDP + 27 tRNA(Tyr) + 15 tRNA(Ala) + 10 tRNA(Arg) + 12 tRNA(Asn) + 3 tRNA(Cys) + 11 tRNA(Gln) + 22 tRNA(Gly) + 22 tRNA(His) + 13 tRNA(Ile) + 53 tRNA(Leu) + 20 tRNA(Lys) + 13 tRNA(Met) + 26 tRNA(Phe) + 20 tRNA(Pro) + 16 tRNA(Ser) + 18 tRNA(Thr) + 8 tRNA(Trp) + 28 tRNA(Val) + 22 tRNA(Asp) + 25 tRNA (Glu) + PAS_chr3_0535_peptide  (cytoplasm)

15865. r_PAS_chr3_0552_peptide_translation
   1326 H2O + 663 ATP + 663 GTP + 11 L-Tyrosyl-tRNA(Tyr) + 20 L-Alanyl-tRNA(Ala) + 14 L-Arginyl-tRNA(Arg) + 15 L-Asparaginyl-tRNA(Asn) + 2 L-Cysteinyl-tRNA(Cys) + 5 L-Glutaminyl-tRNA(Gln) + 20 Glycyl-tRNA(Gly) + 8 L-Histidyl-tRNA(His) + 28 L-Isoleucyl-tRNA(Ile) + 37 L-Leucyl-tRNA(Leu) + 22 L-Lysine-tRNA (Lys) + 12 L-Methionyl-tRNA (Met) + 16 L-Phenylalanyl-tRNA(Phe) + 12 L-Prolyl-tRNA(Pro) + 26 L-Seryl-tRNA(Ser) + 14 L-Threonyl-tRNA(Thr) + 2 L-Tryptophanyl-tRNA(Trp) + 29 L-Valyl-tRNA(Val) + 22 L-Aspartyl-tRNA(Asp) + 16 L-Glutamyl-tRNA(Glu) => 1326 H+ + 1326 Phosphate + 663 ADP + 663 GDP + 11 tRNA(Tyr) + 20 tRNA(Ala) + 14 tRNA(Arg) + 15 tRNA(Asn) + 2 tRNA(Cys) + 5 tRNA(Gln) + 20 tRNA(Gly) + 8 tRNA(His) + 28 tRNA(Ile) + 37 tRNA(Leu) + 22 tRNA(Lys) + 12 tRNA(Met) + 16 tRNA(Phe) + 12 tRNA(Pro) + 26 tRNA(Ser) + 14 tRNA(Thr) + 2 tRNA(Trp) + 29 tRNA(Val) + 22 tRNA(Asp) + 16 tRNA (Glu) + PAS_chr3_0552_peptide  (cytoplasm)

15866. r_PAS_chr3_0561_peptide_translation
   2490 H2O + 1245 ATP + 1245 GTP + 25 L-Tyrosyl-tRNA(Tyr) + 44 L-Alanyl-tRNA(Ala) + 26 L-Arginyl-tRNA(Arg) + 27 L-Asparaginyl-tRNA(Asn) + 4 L-Cysteinyl-tRNA(Cys) + 14 L-Glutaminyl-tRNA(Gln) + 46 Glycyl-tRNA(Gly) + 26 L-Histidyl-tRNA(His) + 42 L-Isoleucyl-tRNA(Ile) + 57 L-Leucyl-tRNA(Leu) + 32 L-Lysine-tRNA (Lys) + 12 L-Methionyl-tRNA (Met) + 29 L-Phenylalanyl-tRNA(Phe) + 29 L-Prolyl-tRNA(Pro) + 53 L-Seryl-tRNA(Ser) + 32 L-Threonyl-tRNA(Thr) + 11 L-Tryptophanyl-tRNA(Trp) + 40 L-Valyl-tRNA(Val) + 40 L-Aspartyl-tRNA(Asp) + 33 L-Glutamyl-tRNA(Glu) => 2490 H+ + 2490 Phosphate + 1245 ADP + 1245 GDP + 25 tRNA(Tyr) + 44 tRNA(Ala) + 26 tRNA(Arg) + 27 tRNA(Asn) + 4 tRNA(Cys) + 14 tRNA(Gln) + 46 tRNA(Gly) + 26 tRNA(His) + 42 tRNA(Ile) + 57 tRNA(Leu) + 32 tRNA(Lys) + 12 tRNA(Met) + 29 tRNA(Phe) + 29 tRNA(Pro) + 53 tRNA(Ser) + 32 tRNA(Thr) + 11 tRNA(Trp) + 40 tRNA(Val) + 40 tRNA(Asp) + 33 tRNA (Glu) + PAS_chr3_0561_peptide  (cytoplasm)

15867. r_PAS_chr3_0566_peptide_translation
   1566 H2O + 783 ATP + 783 GTP + 14 L-Tyrosyl-tRNA(Tyr) + 36 L-Alanyl-tRNA(Ala) + 11 L-Arginyl-tRNA(Arg) + 20 L-Asparaginyl-tRNA(Asn) + L-Cysteinyl-tRNA(Cys) + 12 L-Glutaminyl-tRNA(Gln) + 30 Glycyl-tRNA(Gly) + 9 L-Histidyl-tRNA(His) + 25 L-Isoleucyl-tRNA(Ile) + 37 L-Leucyl-tRNA(Leu) + 27 L-Lysine-tRNA (Lys) + 6 L-Methionyl-tRNA (Met) + 16 L-Phenylalanyl-tRNA(Phe) + 15 L-Prolyl-tRNA(Pro) + 32 L-Seryl-tRNA(Ser) + 20 L-Threonyl-tRNA(Thr) + 2 L-Tryptophanyl-tRNA(Trp) + 35 L-Valyl-tRNA(Val) + 18 L-Aspartyl-tRNA(Asp) + 25 L-Glutamyl-tRNA(Glu) => 1566 H+ + 1566 Phosphate + 783 ADP + 783 GDP + 14 tRNA(Tyr) + 36 tRNA(Ala) + 11 tRNA(Arg) + 20 tRNA(Asn) + tRNA(Cys) + 12 tRNA(Gln) + 30 tRNA(Gly) + 9 tRNA(His) + 25 tRNA(Ile) + 37 tRNA(Leu) + 27 tRNA(Lys) + 6 tRNA(Met) + 16 tRNA(Phe) + 15 tRNA(Pro) + 32 tRNA(Ser) + 20 tRNA(Thr) + 2 tRNA(Trp) + 35 tRNA(Val) + 18 tRNA(Asp) + 25 tRNA (Glu) + PAS_chr3_0566_peptide  (cytoplasm)

15868. r_PAS_chr3_0568_peptide_translation
   6978 H2O + 3489 ATP + 3489 GTP + 68 L-Tyrosyl-tRNA(Tyr) + 104 L-Alanyl-tRNA(Ala) + 86 L-Arginyl-tRNA(Arg) + 64 L-Asparaginyl-tRNA(Asn) + 20 L-Cysteinyl-tRNA(Cys) + 82 L-Glutaminyl-tRNA(Gln) + 111 Glycyl-tRNA(Gly) + 34 L-Histidyl-tRNA(His) + 100 L-Isoleucyl-tRNA(Ile) + 134 L-Leucyl-tRNA(Leu) + 91 L-Lysine-tRNA (Lys) + 56 L-Methionyl-tRNA (Met) + 56 L-Phenylalanyl-tRNA(Phe) + 133 L-Prolyl-tRNA(Pro) + 160 L-Seryl-tRNA(Ser) + 102 L-Threonyl-tRNA(Thr) + 14 L-Tryptophanyl-tRNA(Trp) + 110 L-Valyl-tRNA(Val) + 104 L-Aspartyl-tRNA(Asp) + 115 L-Glutamyl-tRNA(Glu) => 6978 H+ + 6978 Phosphate + 3489 ADP + 3489 GDP + 68 tRNA(Tyr) + 104 tRNA(Ala) + 86 tRNA(Arg) + 64 tRNA(Asn) + 20 tRNA(Cys) + 82 tRNA(Gln) + 111 tRNA(Gly) + 34 tRNA(His) + 100 tRNA(Ile) + 134 tRNA(Leu) + 91 tRNA(Lys) + 56 tRNA(Met) + 56 tRNA(Phe) + 133 tRNA(Pro) + 160 tRNA(Ser) + 102 tRNA(Thr) + 14 tRNA(Trp) + 110 tRNA(Val) + 104 tRNA(Asp) + 115 tRNA (Glu) + PAS_chr3_0568_peptide  (cytoplasm)

15869. r_PAS_chr3_0569_peptide_translation
   2706 H2O + 1353 ATP + 1353 GTP + 31 L-Tyrosyl-tRNA(Tyr) + 38 L-Alanyl-tRNA(Ala) + 30 L-Arginyl-tRNA(Arg) + 39 L-Asparaginyl-tRNA(Asn) + 8 L-Cysteinyl-tRNA(Cys) + 22 L-Glutaminyl-tRNA(Gln) + 59 Glycyl-tRNA(Gly) + 16 L-Histidyl-tRNA(His) + 33 L-Isoleucyl-tRNA(Ile) + 74 L-Leucyl-tRNA(Leu) + 38 L-Lysine-tRNA (Lys) + 13 L-Methionyl-tRNA (Met) + 34 L-Phenylalanyl-tRNA(Phe) + 30 L-Prolyl-tRNA(Pro) + 43 L-Seryl-tRNA(Ser) + 44 L-Threonyl-tRNA(Thr) + 6 L-Tryptophanyl-tRNA(Trp) + 49 L-Valyl-tRNA(Val) + 30 L-Aspartyl-tRNA(Asp) + 39 L-Glutamyl-tRNA(Glu) => 2706 H+ + 2706 Phosphate + 1353 ADP + 1353 GDP + 31 tRNA(Tyr) + 38 tRNA(Ala) + 30 tRNA(Arg) + 39 tRNA(Asn) + 8 tRNA(Cys) + 22 tRNA(Gln) + 59 tRNA(Gly) + 16 tRNA(His) + 33 tRNA(Ile) + 74 tRNA(Leu) + 38 tRNA(Lys) + 13 tRNA(Met) + 34 tRNA(Phe) + 30 tRNA(Pro) + 43 tRNA(Ser) + 44 tRNA(Thr) + 6 tRNA(Trp) + 49 tRNA(Val) + 30 tRNA(Asp) + 39 tRNA (Glu) + PAS_chr3_0569_peptide  (cytoplasm)

15870. r_PAS_chr3_0570_peptide_translation
   1238 H2O + 619 ATP + 619 GTP + 14 L-Tyrosyl-tRNA(Tyr) + 19 L-Alanyl-tRNA(Ala) + 13 L-Arginyl-tRNA(Arg) + 10 L-Asparaginyl-tRNA(Asn) + 3 L-Cysteinyl-tRNA(Cys) + 6 L-Glutaminyl-tRNA(Gln) + 14 Glycyl-tRNA(Gly) + 7 L-Histidyl-tRNA(His) + 31 L-Isoleucyl-tRNA(Ile) + 30 L-Leucyl-tRNA(Leu) + 22 L-Lysine-tRNA (Lys) + 14 L-Methionyl-tRNA (Met) + 12 L-Phenylalanyl-tRNA(Phe) + 16 L-Prolyl-tRNA(Pro) + 30 L-Seryl-tRNA(Ser) + 25 L-Threonyl-tRNA(Thr) + L-Tryptophanyl-tRNA(Trp) + 23 L-Valyl-tRNA(Val) + 8 L-Aspartyl-tRNA(Asp) + 11 L-Glutamyl-tRNA(Glu) => 1238 H+ + 1238 Phosphate + 619 ADP + 619 GDP + 14 tRNA(Tyr) + 19 tRNA(Ala) + 13 tRNA(Arg) + 10 tRNA(Asn) + 3 tRNA(Cys) + 6 tRNA(Gln) + 14 tRNA(Gly) + 7 tRNA(His) + 31 tRNA(Ile) + 30 tRNA(Leu) + 22 tRNA(Lys) + 14 tRNA(Met) + 12 tRNA(Phe) + 16 tRNA(Pro) + 30 tRNA(Ser) + 25 tRNA(Thr) + tRNA(Trp) + 23 tRNA(Val) + 8 tRNA(Asp) + 11 tRNA (Glu) + PAS_chr3_0570_peptide  (cytoplasm)

15871. r_PAS_chr3_0574_peptide_translation
   1446 H2O + 723 ATP + 723 GTP + 2 L-Tyrosyl-tRNA(Tyr) + 15 L-Alanyl-tRNA(Ala) + 20 L-Arginyl-tRNA(Arg) + 17 L-Asparaginyl-tRNA(Asn) + 11 L-Glutaminyl-tRNA(Gln) + 28 Glycyl-tRNA(Gly) + 9 L-Histidyl-tRNA(His) + 15 L-Isoleucyl-tRNA(Ile) + 27 L-Leucyl-tRNA(Leu) + 28 L-Lysine-tRNA (Lys) + 10 L-Methionyl-tRNA (Met) + 9 L-Phenylalanyl-tRNA(Phe) + 25 L-Prolyl-tRNA(Pro) + 33 L-Seryl-tRNA(Ser) + 30 L-Threonyl-tRNA(Thr) + 27 L-Valyl-tRNA(Val) + 24 L-Aspartyl-tRNA(Asp) + 31 L-Glutamyl-tRNA(Glu) => 1446 H+ + 1446 Phosphate + 723 ADP + 723 GDP + 2 tRNA(Tyr) + 15 tRNA(Ala) + 20 tRNA(Arg) + 17 tRNA(Asn) + 11 tRNA(Gln) + 28 tRNA(Gly) + 9 tRNA(His) + 15 tRNA(Ile) + 27 tRNA(Leu) + 28 tRNA(Lys) + 10 tRNA(Met) + 9 tRNA(Phe) + 25 tRNA(Pro) + 33 tRNA(Ser) + 30 tRNA(Thr) + 27 tRNA(Val) + 24 tRNA(Asp) + 31 tRNA (Glu) + PAS_chr3_0574_peptide  (cytoplasm)

15872. r_PAS_chr3_0576_peptide_translation
   2190 H2O + 1095 ATP + 1095 GTP + 15 L-Tyrosyl-tRNA(Tyr) + 61 L-Alanyl-tRNA(Ala) + 35 L-Arginyl-tRNA(Arg) + 17 L-Asparaginyl-tRNA(Asn) + 3 L-Cysteinyl-tRNA(Cys) + 27 L-Glutaminyl-tRNA(Gln) + 47 Glycyl-tRNA(Gly) + 2 L-Histidyl-tRNA(His) + 28 L-Isoleucyl-tRNA(Ile) + 59 L-Leucyl-tRNA(Leu) + 31 L-Lysine-tRNA (Lys) + 6 L-Methionyl-tRNA (Met) + 17 L-Phenylalanyl-tRNA(Phe) + 24 L-Prolyl-tRNA(Pro) + 38 L-Seryl-tRNA(Ser) + 24 L-Threonyl-tRNA(Thr) + 2 L-Tryptophanyl-tRNA(Trp) + 53 L-Valyl-tRNA(Val) + 23 L-Aspartyl-tRNA(Asp) + 35 L-Glutamyl-tRNA(Glu) => 2190 H+ + 2190 Phosphate + 1095 ADP + 1095 GDP + 15 tRNA(Tyr) + 61 tRNA(Ala) + 35 tRNA(Arg) + 17 tRNA(Asn) + 3 tRNA(Cys) + 27 tRNA(Gln) + 47 tRNA(Gly) + 2 tRNA(His) + 28 tRNA(Ile) + 59 tRNA(Leu) + 31 tRNA(Lys) + 6 tRNA(Met) + 17 tRNA(Phe) + 24 tRNA(Pro) + 38 tRNA(Ser) + 24 tRNA(Thr) + 2 tRNA(Trp) + 53 tRNA(Val) + 23 tRNA(Asp) + 35 tRNA (Glu) + PAS_chr3_0576_peptide  (cytoplasm)

15873. r_PAS_chr3_0578_peptide_translation
   1282 H2O + 641 ATP + 641 GTP + 9 L-Tyrosyl-tRNA(Tyr) + 15 L-Alanyl-tRNA(Ala) + 20 L-Arginyl-tRNA(Arg) + 10 L-Asparaginyl-tRNA(Asn) + 2 L-Cysteinyl-tRNA(Cys) + 11 L-Glutaminyl-tRNA(Gln) + 22 Glycyl-tRNA(Gly) + 12 L-Histidyl-tRNA(His) + 21 L-Isoleucyl-tRNA(Ile) + 34 L-Leucyl-tRNA(Leu) + 20 L-Lysine-tRNA (Lys) + 8 L-Methionyl-tRNA (Met) + 14 L-Phenylalanyl-tRNA(Phe) + 16 L-Prolyl-tRNA(Pro) + 26 L-Seryl-tRNA(Ser) + 18 L-Threonyl-tRNA(Thr) + 6 L-Tryptophanyl-tRNA(Trp) + 16 L-Valyl-tRNA(Val) + 15 L-Aspartyl-tRNA(Asp) + 25 L-Glutamyl-tRNA(Glu) => 1282 H+ + 1282 Phosphate + 641 ADP + 641 GDP + 9 tRNA(Tyr) + 15 tRNA(Ala) + 20 tRNA(Arg) + 10 tRNA(Asn) + 2 tRNA(Cys) + 11 tRNA(Gln) + 22 tRNA(Gly) + 12 tRNA(His) + 21 tRNA(Ile) + 34 tRNA(Leu) + 20 tRNA(Lys) + 8 tRNA(Met) + 14 tRNA(Phe) + 16 tRNA(Pro) + 26 tRNA(Ser) + 18 tRNA(Thr) + 6 tRNA(Trp) + 16 tRNA(Val) + 15 tRNA(Asp) + 25 tRNA (Glu) + PAS_chr3_0578_peptide  (cytoplasm)

15874. r_PAS_chr3_0579_peptide_translation
   2674 H2O + 1337 ATP + 1337 GTP + 25 L-Tyrosyl-tRNA(Tyr) + 70 L-Alanyl-tRNA(Ala) + 33 L-Arginyl-tRNA(Arg) + 22 L-Asparaginyl-tRNA(Asn) + 5 L-Cysteinyl-tRNA(Cys) + 23 L-Glutaminyl-tRNA(Gln) + 36 Glycyl-tRNA(Gly) + 17 L-Histidyl-tRNA(His) + 19 L-Isoleucyl-tRNA(Ile) + 70 L-Leucyl-tRNA(Leu) + 50 L-Lysine-tRNA (Lys) + 14 L-Methionyl-tRNA (Met) + 23 L-Phenylalanyl-tRNA(Phe) + 31 L-Prolyl-tRNA(Pro) + 41 L-Seryl-tRNA(Ser) + 35 L-Threonyl-tRNA(Thr) + 6 L-Tryptophanyl-tRNA(Trp) + 57 L-Valyl-tRNA(Val) + 40 L-Aspartyl-tRNA(Asp) + 51 L-Glutamyl-tRNA(Glu) => 2674 H+ + 2674 Phosphate + 1337 ADP + 1337 GDP + 25 tRNA(Tyr) + 70 tRNA(Ala) + 33 tRNA(Arg) + 22 tRNA(Asn) + 5 tRNA(Cys) + 23 tRNA(Gln) + 36 tRNA(Gly) + 17 tRNA(His) + 19 tRNA(Ile) + 70 tRNA(Leu) + 50 tRNA(Lys) + 14 tRNA(Met) + 23 tRNA(Phe) + 31 tRNA(Pro) + 41 tRNA(Ser) + 35 tRNA(Thr) + 6 tRNA(Trp) + 57 tRNA(Val) + 40 tRNA(Asp) + 51 tRNA (Glu) + PAS_chr3_0579_peptide  (cytoplasm)

15875. r_PAS_chr3_0585_peptide_translation
   822 H2O + 411 ATP + 411 GTP + 14 L-Tyrosyl-tRNA(Tyr) + 13 L-Alanyl-tRNA(Ala) + 15 L-Arginyl-tRNA(Arg) + 4 L-Asparaginyl-tRNA(Asn) + 5 L-Cysteinyl-tRNA(Cys) + 9 L-Glutaminyl-tRNA(Gln) + 11 Glycyl-tRNA(Gly) + 6 L-Histidyl-tRNA(His) + 9 L-Isoleucyl-tRNA(Ile) + 10 L-Leucyl-tRNA(Leu) + 8 L-Lysine-tRNA (Lys) + 14 L-Methionyl-tRNA (Met) + 7 L-Phenylalanyl-tRNA(Phe) + 14 L-Prolyl-tRNA(Pro) + 20 L-Seryl-tRNA(Ser) + 12 L-Threonyl-tRNA(Thr) + 4 L-Tryptophanyl-tRNA(Trp) + 17 L-Valyl-tRNA(Val) + 11 L-Aspartyl-tRNA(Asp) + 2 L-Glutamyl-tRNA(Glu) => 822 H+ + 822 Phosphate + 411 ADP + 411 GDP + 14 tRNA(Tyr) + 13 tRNA(Ala) + 15 tRNA(Arg) + 4 tRNA(Asn) + 5 tRNA(Cys) + 9 tRNA(Gln) + 11 tRNA(Gly) + 6 tRNA(His) + 9 tRNA(Ile) + 10 tRNA(Leu) + 8 tRNA(Lys) + 14 tRNA(Met) + 7 tRNA(Phe) + 14 tRNA(Pro) + 20 tRNA(Ser) + 12 tRNA(Thr) + 4 tRNA(Trp) + 17 tRNA(Val) + 11 tRNA(Asp) + 2 tRNA (Glu) + PAS_chr3_0585_peptide  (cytoplasm)

15876. r_PAS_chr3_0591_peptide_translation
   1510 H2O + 755 ATP + 755 GTP + 11 L-Tyrosyl-tRNA(Tyr) + 23 L-Alanyl-tRNA(Ala) + 13 L-Arginyl-tRNA(Arg) + 16 L-Asparaginyl-tRNA(Asn) + 8 L-Cysteinyl-tRNA(Cys) + 14 L-Glutaminyl-tRNA(Gln) + 32 Glycyl-tRNA(Gly) + 7 L-Histidyl-tRNA(His) + 28 L-Isoleucyl-tRNA(Ile) + 33 L-Leucyl-tRNA(Leu) + 20 L-Lysine-tRNA (Lys) + 12 L-Methionyl-tRNA (Met) + 17 L-Phenylalanyl-tRNA(Phe) + 14 L-Prolyl-tRNA(Pro) + 36 L-Seryl-tRNA(Ser) + 25 L-Threonyl-tRNA(Thr) + 2 L-Tryptophanyl-tRNA(Trp) + 26 L-Valyl-tRNA(Val) + 19 L-Aspartyl-tRNA(Asp) + 21 L-Glutamyl-tRNA(Glu) => 1510 H+ + 1510 Phosphate + 755 ADP + 755 GDP + 11 tRNA(Tyr) + 23 tRNA(Ala) + 13 tRNA(Arg) + 16 tRNA(Asn) + 8 tRNA(Cys) + 14 tRNA(Gln) + 32 tRNA(Gly) + 7 tRNA(His) + 28 tRNA(Ile) + 33 tRNA(Leu) + 20 tRNA(Lys) + 12 tRNA(Met) + 17 tRNA(Phe) + 14 tRNA(Pro) + 36 tRNA(Ser) + 25 tRNA(Thr) + 2 tRNA(Trp) + 26 tRNA(Val) + 19 tRNA(Asp) + 21 tRNA (Glu) + PAS_chr3_0591_peptide  (cytoplasm)

15877. r_PAS_chr3_0597_peptide_translation
   1654 H2O + 827 ATP + 827 GTP + 23 L-Tyrosyl-tRNA(Tyr) + 22 L-Alanyl-tRNA(Ala) + 20 L-Arginyl-tRNA(Arg) + 6 L-Asparaginyl-tRNA(Asn) + 8 L-Cysteinyl-tRNA(Cys) + 9 L-Glutaminyl-tRNA(Gln) + 24 Glycyl-tRNA(Gly) + 17 L-Histidyl-tRNA(His) + 27 L-Isoleucyl-tRNA(Ile) + 54 L-Leucyl-tRNA(Leu) + 11 L-Lysine-tRNA (Lys) + 6 L-Methionyl-tRNA (Met) + 27 L-Phenylalanyl-tRNA(Phe) + 23 L-Prolyl-tRNA(Pro) + 38 L-Seryl-tRNA(Ser) + 31 L-Threonyl-tRNA(Thr) + 9 L-Tryptophanyl-tRNA(Trp) + 34 L-Valyl-tRNA(Val) + 15 L-Aspartyl-tRNA(Asp) + 9 L-Glutamyl-tRNA(Glu) => 1654 H+ + 1654 Phosphate + 827 ADP + 827 GDP + 23 tRNA(Tyr) + 22 tRNA(Ala) + 20 tRNA(Arg) + 6 tRNA(Asn) + 8 tRNA(Cys) + 9 tRNA(Gln) + 24 tRNA(Gly) + 17 tRNA(His) + 27 tRNA(Ile) + 54 tRNA(Leu) + 11 tRNA(Lys) + 6 tRNA(Met) + 27 tRNA(Phe) + 23 tRNA(Pro) + 38 tRNA(Ser) + 31 tRNA(Thr) + 9 tRNA(Trp) + 34 tRNA(Val) + 15 tRNA(Asp) + 9 tRNA (Glu) + PAS_chr3_0597_peptide  (cytoplasm)

15878. r_PAS_chr3_0602_peptide_translation
   1342 H2O + 671 ATP + 671 GTP + 25 L-Tyrosyl-tRNA(Tyr) + 26 L-Alanyl-tRNA(Ala) + 11 L-Arginyl-tRNA(Arg) + 7 L-Asparaginyl-tRNA(Asn) + 5 L-Cysteinyl-tRNA(Cys) + 9 L-Glutaminyl-tRNA(Gln) + 18 Glycyl-tRNA(Gly) + 8 L-Histidyl-tRNA(His) + 19 L-Isoleucyl-tRNA(Ile) + 42 L-Leucyl-tRNA(Leu) + 21 L-Lysine-tRNA (Lys) + 6 L-Methionyl-tRNA (Met) + 27 L-Phenylalanyl-tRNA(Phe) + 10 L-Prolyl-tRNA(Pro) + 24 L-Seryl-tRNA(Ser) + 19 L-Threonyl-tRNA(Thr) + 7 L-Tryptophanyl-tRNA(Trp) + 32 L-Valyl-tRNA(Val) + 7 L-Aspartyl-tRNA(Asp) + 12 L-Glutamyl-tRNA(Glu) => 1342 H+ + 1342 Phosphate + 671 ADP + 671 GDP + 25 tRNA(Tyr) + 26 tRNA(Ala) + 11 tRNA(Arg) + 7 tRNA(Asn) + 5 tRNA(Cys) + 9 tRNA(Gln) + 18 tRNA(Gly) + 8 tRNA(His) + 19 tRNA(Ile) + 42 tRNA(Leu) + 21 tRNA(Lys) + 6 tRNA(Met) + 27 tRNA(Phe) + 10 tRNA(Pro) + 24 tRNA(Ser) + 19 tRNA(Thr) + 7 tRNA(Trp) + 32 tRNA(Val) + 7 tRNA(Asp) + 12 tRNA (Glu) + PAS_chr3_0602_peptide  (cytoplasm)

15879. r_PAS_chr3_0604_peptide_translation
   1370 H2O + 685 ATP + 685 GTP + 12 L-Tyrosyl-tRNA(Tyr) + 19 L-Alanyl-tRNA(Ala) + 10 L-Arginyl-tRNA(Arg) + 20 L-Asparaginyl-tRNA(Asn) + 6 L-Cysteinyl-tRNA(Cys) + 14 L-Glutaminyl-tRNA(Gln) + 23 Glycyl-tRNA(Gly) + 6 L-Histidyl-tRNA(His) + 29 L-Isoleucyl-tRNA(Ile) + 32 L-Leucyl-tRNA(Leu) + 17 L-Lysine-tRNA (Lys) + 4 L-Methionyl-tRNA (Met) + 8 L-Phenylalanyl-tRNA(Phe) + 14 L-Prolyl-tRNA(Pro) + 32 L-Seryl-tRNA(Ser) + 21 L-Threonyl-tRNA(Thr) + 2 L-Tryptophanyl-tRNA(Trp) + 29 L-Valyl-tRNA(Val) + 16 L-Aspartyl-tRNA(Asp) + 28 L-Glutamyl-tRNA(Glu) => 1370 H+ + 1370 Phosphate + 685 ADP + 685 GDP + 12 tRNA(Tyr) + 19 tRNA(Ala) + 10 tRNA(Arg) + 20 tRNA(Asn) + 6 tRNA(Cys) + 14 tRNA(Gln) + 23 tRNA(Gly) + 6 tRNA(His) + 29 tRNA(Ile) + 32 tRNA(Leu) + 17 tRNA(Lys) + 4 tRNA(Met) + 8 tRNA(Phe) + 14 tRNA(Pro) + 32 tRNA(Ser) + 21 tRNA(Thr) + 2 tRNA(Trp) + 29 tRNA(Val) + 16 tRNA(Asp) + 28 tRNA (Glu) + PAS_chr3_0604_peptide  (cytoplasm)

15880. r_PAS_chr3_0606_peptide_translation
   8470 H2O + 4235 ATP + 4235 GTP + 67 L-Tyrosyl-tRNA(Tyr) + 93 L-Alanyl-tRNA(Ala) + 89 L-Arginyl-tRNA(Arg) + 120 L-Asparaginyl-tRNA(Asn) + 31 L-Cysteinyl-tRNA(Cys) + 72 L-Glutaminyl-tRNA(Gln) + 88 Glycyl-tRNA(Gly) + 51 L-Histidyl-tRNA(His) + 162 L-Isoleucyl-tRNA(Ile) + 260 L-Leucyl-tRNA(Leu) + 137 L-Lysine-tRNA (Lys) + 39 L-Methionyl-tRNA (Met) + 128 L-Phenylalanyl-tRNA(Phe) + 69 L-Prolyl-tRNA(Pro) + 198 L-Seryl-tRNA(Ser) + 121 L-Threonyl-tRNA(Thr) + 24 L-Tryptophanyl-tRNA(Trp) + 104 L-Valyl-tRNA(Val) + 138 L-Aspartyl-tRNA(Asp) + 126 L-Glutamyl-tRNA(Glu) => 8470 H+ + 8470 Phosphate + 4235 ADP + 4235 GDP + 67 tRNA(Tyr) + 93 tRNA(Ala) + 89 tRNA(Arg) + 120 tRNA(Asn) + 31 tRNA(Cys) + 72 tRNA(Gln) + 88 tRNA(Gly) + 51 tRNA(His) + 162 tRNA(Ile) + 260 tRNA(Leu) + 137 tRNA(Lys) + 39 tRNA(Met) + 128 tRNA(Phe) + 69 tRNA(Pro) + 198 tRNA(Ser) + 121 tRNA(Thr) + 24 tRNA(Trp) + 104 tRNA(Val) + 138 tRNA(Asp) + 126 tRNA (Glu) + PAS_chr3_0606_peptide  (cytoplasm)

15881. r_PAS_chr3_0615_peptide_translation
   614 H2O + 307 ATP + 307 GTP + 6 L-Tyrosyl-tRNA(Tyr) + 12 L-Alanyl-tRNA(Ala) + 11 L-Arginyl-tRNA(Arg) + 6 L-Asparaginyl-tRNA(Asn) + 8 L-Glutaminyl-tRNA(Gln) + 7 Glycyl-tRNA(Gly) + L-Histidyl-tRNA(His) + 10 L-Isoleucyl-tRNA(Ile) + 12 L-Leucyl-tRNA(Leu) + 13 L-Lysine-tRNA (Lys) + 3 L-Methionyl-tRNA (Met) + 6 L-Phenylalanyl-tRNA(Phe) + 7 L-Prolyl-tRNA(Pro) + 13 L-Seryl-tRNA(Ser) + 10 L-Threonyl-tRNA(Thr) + 6 L-Tryptophanyl-tRNA(Trp) + 6 L-Valyl-tRNA(Val) + 6 L-Aspartyl-tRNA(Asp) + 10 L-Glutamyl-tRNA(Glu) => 614 H+ + 614 Phosphate + 307 ADP + 307 GDP + 6 tRNA(Tyr) + 12 tRNA(Ala) + 11 tRNA(Arg) + 6 tRNA(Asn) + 8 tRNA(Gln) + 7 tRNA(Gly) + tRNA(His) + 10 tRNA(Ile) + 12 tRNA(Leu) + 13 tRNA(Lys) + 3 tRNA(Met) + 6 tRNA(Phe) + 7 tRNA(Pro) + 13 tRNA(Ser) + 10 tRNA(Thr) + 6 tRNA(Trp) + 6 tRNA(Val) + 6 tRNA(Asp) + 10 tRNA (Glu) + PAS_chr3_0615_peptide  (cytoplasm)

15882. r_PAS_chr3_0619_peptide_translation
   850 H2O + 425 ATP + 425 GTP + 15 L-Tyrosyl-tRNA(Tyr) + 18 L-Alanyl-tRNA(Ala) + 18 L-Arginyl-tRNA(Arg) + 4 L-Asparaginyl-tRNA(Asn) + 10 L-Cysteinyl-tRNA(Cys) + 8 L-Glutaminyl-tRNA(Gln) + 10 Glycyl-tRNA(Gly) + L-Histidyl-tRNA(His) + 16 L-Isoleucyl-tRNA(Ile) + 16 L-Leucyl-tRNA(Leu) + 12 L-Lysine-tRNA (Lys) + 4 L-Methionyl-tRNA (Met) + 6 L-Phenylalanyl-tRNA(Phe) + 14 L-Prolyl-tRNA(Pro) + 10 L-Seryl-tRNA(Ser) + 15 L-Threonyl-tRNA(Thr) + 2 L-Tryptophanyl-tRNA(Trp) + 6 L-Valyl-tRNA(Val) + 8 L-Aspartyl-tRNA(Asp) + 19 L-Glutamyl-tRNA(Glu) => 850 H+ + 850 Phosphate + 425 ADP + 425 GDP + 15 tRNA(Tyr) + 18 tRNA(Ala) + 18 tRNA(Arg) + 4 tRNA(Asn) + 10 tRNA(Cys) + 8 tRNA(Gln) + 10 tRNA(Gly) + tRNA(His) + 16 tRNA(Ile) + 16 tRNA(Leu) + 12 tRNA(Lys) + 4 tRNA(Met) + 6 tRNA(Phe) + 14 tRNA(Pro) + 10 tRNA(Ser) + 15 tRNA(Thr) + 2 tRNA(Trp) + 6 tRNA(Val) + 8 tRNA(Asp) + 19 tRNA (Glu) + PAS_chr3_0619_peptide  (cytoplasm)

15883. r_PAS_chr3_0620_peptide_translation
   1510 H2O + 755 ATP + 755 GTP + 15 L-Tyrosyl-tRNA(Tyr) + 20 L-Alanyl-tRNA(Ala) + 12 L-Arginyl-tRNA(Arg) + 23 L-Asparaginyl-tRNA(Asn) + 16 L-Glutaminyl-tRNA(Gln) + 19 Glycyl-tRNA(Gly) + 6 L-Histidyl-tRNA(His) + 32 L-Isoleucyl-tRNA(Ile) + 39 L-Leucyl-tRNA(Leu) + 31 L-Lysine-tRNA (Lys) + 6 L-Methionyl-tRNA (Met) + 18 L-Phenylalanyl-tRNA(Phe) + 17 L-Prolyl-tRNA(Pro) + 27 L-Seryl-tRNA(Ser) + 19 L-Threonyl-tRNA(Thr) + 8 L-Tryptophanyl-tRNA(Trp) + 22 L-Valyl-tRNA(Val) + 24 L-Aspartyl-tRNA(Asp) + 23 L-Glutamyl-tRNA(Glu) => 1510 H+ + 1510 Phosphate + 755 ADP + 755 GDP + 15 tRNA(Tyr) + 20 tRNA(Ala) + 12 tRNA(Arg) + 23 tRNA(Asn) + 16 tRNA(Gln) + 19 tRNA(Gly) + 6 tRNA(His) + 32 tRNA(Ile) + 39 tRNA(Leu) + 31 tRNA(Lys) + 6 tRNA(Met) + 18 tRNA(Phe) + 17 tRNA(Pro) + 27 tRNA(Ser) + 19 tRNA(Thr) + 8 tRNA(Trp) + 22 tRNA(Val) + 24 tRNA(Asp) + 23 tRNA (Glu) + PAS_chr3_0620_peptide  (cytoplasm)

15884. r_PAS_chr3_0623_peptide_translation
   1374 H2O + 687 ATP + 687 GTP + 6 L-Tyrosyl-tRNA(Tyr) + 31 L-Alanyl-tRNA(Ala) + 14 L-Arginyl-tRNA(Arg) + 11 L-Asparaginyl-tRNA(Asn) + 3 L-Cysteinyl-tRNA(Cys) + 18 L-Glutaminyl-tRNA(Gln) + 18 Glycyl-tRNA(Gly) + 8 L-Histidyl-tRNA(His) + 27 L-Isoleucyl-tRNA(Ile) + 30 L-Leucyl-tRNA(Leu) + 22 L-Lysine-tRNA (Lys) + 8 L-Methionyl-tRNA (Met) + 18 L-Phenylalanyl-tRNA(Phe) + 13 L-Prolyl-tRNA(Pro) + 34 L-Seryl-tRNA(Ser) + 19 L-Threonyl-tRNA(Thr) + 2 L-Tryptophanyl-tRNA(Trp) + 23 L-Valyl-tRNA(Val) + 17 L-Aspartyl-tRNA(Asp) + 21 L-Glutamyl-tRNA(Glu) => 1374 H+ + 1374 Phosphate + 687 ADP + 687 GDP + 6 tRNA(Tyr) + 31 tRNA(Ala) + 14 tRNA(Arg) + 11 tRNA(Asn) + 3 tRNA(Cys) + 18 tRNA(Gln) + 18 tRNA(Gly) + 8 tRNA(His) + 27 tRNA(Ile) + 30 tRNA(Leu) + 22 tRNA(Lys) + 8 tRNA(Met) + 18 tRNA(Phe) + 13 tRNA(Pro) + 34 tRNA(Ser) + 19 tRNA(Thr) + 2 tRNA(Trp) + 23 tRNA(Val) + 17 tRNA(Asp) + 21 tRNA (Glu) + PAS_chr3_0623_peptide  (cytoplasm)

15885. r_PAS_chr3_0630_peptide_translation
   1150 H2O + 575 ATP + 575 GTP + 10 L-Tyrosyl-tRNA(Tyr) + 8 L-Alanyl-tRNA(Ala) + 12 L-Arginyl-tRNA(Arg) + 18 L-Asparaginyl-tRNA(Asn) + 4 L-Cysteinyl-tRNA(Cys) + 13 L-Glutaminyl-tRNA(Gln) + 8 Glycyl-tRNA(Gly) + 12 L-Histidyl-tRNA(His) + 25 L-Isoleucyl-tRNA(Ile) + 36 L-Leucyl-tRNA(Leu) + 21 L-Lysine-tRNA (Lys) + 6 L-Methionyl-tRNA (Met) + 12 L-Phenylalanyl-tRNA(Phe) + 12 L-Prolyl-tRNA(Pro) + 20 L-Seryl-tRNA(Ser) + 16 L-Threonyl-tRNA(Thr) + 5 L-Tryptophanyl-tRNA(Trp) + 11 L-Valyl-tRNA(Val) + 17 L-Aspartyl-tRNA(Asp) + 21 L-Glutamyl-tRNA(Glu) => 1150 H+ + 1150 Phosphate + 575 ADP + 575 GDP + 10 tRNA(Tyr) + 8 tRNA(Ala) + 12 tRNA(Arg) + 18 tRNA(Asn) + 4 tRNA(Cys) + 13 tRNA(Gln) + 8 tRNA(Gly) + 12 tRNA(His) + 25 tRNA(Ile) + 36 tRNA(Leu) + 21 tRNA(Lys) + 6 tRNA(Met) + 12 tRNA(Phe) + 12 tRNA(Pro) + 20 tRNA(Ser) + 16 tRNA(Thr) + 5 tRNA(Trp) + 11 tRNA(Val) + 17 tRNA(Asp) + 21 tRNA (Glu) + PAS_chr3_0630_peptide  (cytoplasm)

15886. r_PAS_chr3_0631_peptide_translation
   1390 H2O + 695 ATP + 695 GTP + 17 L-Tyrosyl-tRNA(Tyr) + 12 L-Alanyl-tRNA(Ala) + 19 L-Arginyl-tRNA(Arg) + 18 L-Asparaginyl-tRNA(Asn) + 6 L-Cysteinyl-tRNA(Cys) + 15 L-Glutaminyl-tRNA(Gln) + 24 Glycyl-tRNA(Gly) + 9 L-Histidyl-tRNA(His) + 15 L-Isoleucyl-tRNA(Ile) + 36 L-Leucyl-tRNA(Leu) + 22 L-Lysine-tRNA (Lys) + 8 L-Methionyl-tRNA (Met) + 20 L-Phenylalanyl-tRNA(Phe) + 16 L-Prolyl-tRNA(Pro) + 30 L-Seryl-tRNA(Ser) + 24 L-Threonyl-tRNA(Thr) + 4 L-Tryptophanyl-tRNA(Trp) + 19 L-Valyl-tRNA(Val) + 16 L-Aspartyl-tRNA(Asp) + 17 L-Glutamyl-tRNA(Glu) => 1390 H+ + 1390 Phosphate + 695 ADP + 695 GDP + 17 tRNA(Tyr) + 12 tRNA(Ala) + 19 tRNA(Arg) + 18 tRNA(Asn) + 6 tRNA(Cys) + 15 tRNA(Gln) + 24 tRNA(Gly) + 9 tRNA(His) + 15 tRNA(Ile) + 36 tRNA(Leu) + 22 tRNA(Lys) + 8 tRNA(Met) + 20 tRNA(Phe) + 16 tRNA(Pro) + 30 tRNA(Ser) + 24 tRNA(Thr) + 4 tRNA(Trp) + 19 tRNA(Val) + 16 tRNA(Asp) + 17 tRNA (Glu) + PAS_chr3_0631_peptide  (cytoplasm)

15887. r_PAS_chr3_0634_peptide_translation
   1658 H2O + 829 ATP + 829 GTP + 18 L-Tyrosyl-tRNA(Tyr) + 40 L-Alanyl-tRNA(Ala) + 13 L-Arginyl-tRNA(Arg) + 15 L-Asparaginyl-tRNA(Asn) + 7 L-Cysteinyl-tRNA(Cys) + 11 L-Glutaminyl-tRNA(Gln) + 38 Glycyl-tRNA(Gly) + 13 L-Histidyl-tRNA(His) + 29 L-Isoleucyl-tRNA(Ile) + 28 L-Leucyl-tRNA(Leu) + 27 L-Lysine-tRNA (Lys) + 14 L-Methionyl-tRNA (Met) + 15 L-Phenylalanyl-tRNA(Phe) + 22 L-Prolyl-tRNA(Pro) + 30 L-Seryl-tRNA(Ser) + 14 L-Threonyl-tRNA(Thr) + L-Tryptophanyl-tRNA(Trp) + 23 L-Valyl-tRNA(Val) + 25 L-Aspartyl-tRNA(Asp) + 31 L-Glutamyl-tRNA(Glu) => 1658 H+ + 1658 Phosphate + 829 ADP + 829 GDP + 18 tRNA(Tyr) + 40 tRNA(Ala) + 13 tRNA(Arg) + 15 tRNA(Asn) + 7 tRNA(Cys) + 11 tRNA(Gln) + 38 tRNA(Gly) + 13 tRNA(His) + 29 tRNA(Ile) + 28 tRNA(Leu) + 27 tRNA(Lys) + 14 tRNA(Met) + 15 tRNA(Phe) + 22 tRNA(Pro) + 30 tRNA(Ser) + 14 tRNA(Thr) + tRNA(Trp) + 23 tRNA(Val) + 25 tRNA(Asp) + 31 tRNA (Glu) + PAS_chr3_0634_peptide  (cytoplasm)

15888. r_PAS_chr3_0646_peptide_translation
   6822 H2O + 3411 ATP + 3411 GTP + 52 L-Tyrosyl-tRNA(Tyr) + 86 L-Alanyl-tRNA(Ala) + 121 L-Arginyl-tRNA(Arg) + 85 L-Asparaginyl-tRNA(Asn) + 8 L-Cysteinyl-tRNA(Cys) + 77 L-Glutaminyl-tRNA(Gln) + 82 Glycyl-tRNA(Gly) + 47 L-Histidyl-tRNA(His) + 96 L-Isoleucyl-tRNA(Ile) + 141 L-Leucyl-tRNA(Leu) + 128 L-Lysine-tRNA (Lys) + 32 L-Methionyl-tRNA (Met) + 65 L-Phenylalanyl-tRNA(Phe) + 71 L-Prolyl-tRNA(Pro) + 159 L-Seryl-tRNA(Ser) + 85 L-Threonyl-tRNA(Thr) + 29 L-Tryptophanyl-tRNA(Trp) + 90 L-Valyl-tRNA(Val) + 124 L-Aspartyl-tRNA(Asp) + 127 L-Glutamyl-tRNA(Glu) => 6822 H+ + 6822 Phosphate + 3411 ADP + 3411 GDP + 52 tRNA(Tyr) + 86 tRNA(Ala) + 121 tRNA(Arg) + 85 tRNA(Asn) + 8 tRNA(Cys) + 77 tRNA(Gln) + 82 tRNA(Gly) + 47 tRNA(His) + 96 tRNA(Ile) + 141 tRNA(Leu) + 128 tRNA(Lys) + 32 tRNA(Met) + 65 tRNA(Phe) + 71 tRNA(Pro) + 159 tRNA(Ser) + 85 tRNA(Thr) + 29 tRNA(Trp) + 90 tRNA(Val) + 124 tRNA(Asp) + 127 tRNA (Glu) + PAS_chr3_0646_peptide  (cytoplasm)

15889. r_PAS_chr3_0647_peptide_translation
   1958 H2O + 979 ATP + 979 GTP + 6 L-Tyrosyl-tRNA(Tyr) + 46 L-Alanyl-tRNA(Ala) + 19 L-Arginyl-tRNA(Arg) + 28 L-Asparaginyl-tRNA(Asn) + 3 L-Cysteinyl-tRNA(Cys) + 23 L-Glutaminyl-tRNA(Gln) + 38 Glycyl-tRNA(Gly) + 10 L-Histidyl-tRNA(His) + 27 L-Isoleucyl-tRNA(Ile) + 46 L-Leucyl-tRNA(Leu) + 29 L-Lysine-tRNA (Lys) + 11 L-Methionyl-tRNA (Met) + 21 L-Phenylalanyl-tRNA(Phe) + 22 L-Prolyl-tRNA(Pro) + 41 L-Seryl-tRNA(Ser) + 31 L-Threonyl-tRNA(Thr) + 2 L-Tryptophanyl-tRNA(Trp) + 35 L-Valyl-tRNA(Val) + 18 L-Aspartyl-tRNA(Asp) + 33 L-Glutamyl-tRNA(Glu) => 1958 H+ + 1958 Phosphate + 979 ADP + 979 GDP + 6 tRNA(Tyr) + 46 tRNA(Ala) + 19 tRNA(Arg) + 28 tRNA(Asn) + 3 tRNA(Cys) + 23 tRNA(Gln) + 38 tRNA(Gly) + 10 tRNA(His) + 27 tRNA(Ile) + 46 tRNA(Leu) + 29 tRNA(Lys) + 11 tRNA(Met) + 21 tRNA(Phe) + 22 tRNA(Pro) + 41 tRNA(Ser) + 31 tRNA(Thr) + 2 tRNA(Trp) + 35 tRNA(Val) + 18 tRNA(Asp) + 33 tRNA (Glu) + PAS_chr3_0647_peptide  (cytoplasm)

15890. r_PAS_chr3_0648_peptide_translation
   1386 H2O + 693 ATP + 693 GTP + 7 L-Tyrosyl-tRNA(Tyr) + 40 L-Alanyl-tRNA(Ala) + 14 L-Arginyl-tRNA(Arg) + 17 L-Asparaginyl-tRNA(Asn) + 5 L-Cysteinyl-tRNA(Cys) + 10 L-Glutaminyl-tRNA(Gln) + 29 Glycyl-tRNA(Gly) + 7 L-Histidyl-tRNA(His) + 14 L-Isoleucyl-tRNA(Ile) + 31 L-Leucyl-tRNA(Leu) + 20 L-Lysine-tRNA (Lys) + 12 L-Methionyl-tRNA (Met) + 15 L-Phenylalanyl-tRNA(Phe) + 13 L-Prolyl-tRNA(Pro) + 18 L-Seryl-tRNA(Ser) + 23 L-Threonyl-tRNA(Thr) + 2 L-Tryptophanyl-tRNA(Trp) + 32 L-Valyl-tRNA(Val) + 18 L-Aspartyl-tRNA(Asp) + 19 L-Glutamyl-tRNA(Glu) => 1386 H+ + 1386 Phosphate + 693 ADP + 693 GDP + 7 tRNA(Tyr) + 40 tRNA(Ala) + 14 tRNA(Arg) + 17 tRNA(Asn) + 5 tRNA(Cys) + 10 tRNA(Gln) + 29 tRNA(Gly) + 7 tRNA(His) + 14 tRNA(Ile) + 31 tRNA(Leu) + 20 tRNA(Lys) + 12 tRNA(Met) + 15 tRNA(Phe) + 13 tRNA(Pro) + 18 tRNA(Ser) + 23 tRNA(Thr) + 2 tRNA(Trp) + 32 tRNA(Val) + 18 tRNA(Asp) + 19 tRNA (Glu) + PAS_chr3_0648_peptide  (cytoplasm)

15891. r_PAS_chr3_0649_peptide_translation
   2134 H2O + 1067 ATP + 1067 GTP + 21 L-Tyrosyl-tRNA(Tyr) + 36 L-Alanyl-tRNA(Ala) + 18 L-Arginyl-tRNA(Arg) + 20 L-Asparaginyl-tRNA(Asn) + 6 L-Cysteinyl-tRNA(Cys) + 13 L-Glutaminyl-tRNA(Gln) + 46 Glycyl-tRNA(Gly) + 10 L-Histidyl-tRNA(His) + 45 L-Isoleucyl-tRNA(Ile) + 52 L-Leucyl-tRNA(Leu) + 20 L-Lysine-tRNA (Lys) + 19 L-Methionyl-tRNA (Met) + 41 L-Phenylalanyl-tRNA(Phe) + 27 L-Prolyl-tRNA(Pro) + 47 L-Seryl-tRNA(Ser) + 24 L-Threonyl-tRNA(Thr) + 15 L-Tryptophanyl-tRNA(Trp) + 39 L-Valyl-tRNA(Val) + 21 L-Aspartyl-tRNA(Asp) + 13 L-Glutamyl-tRNA(Glu) => 2134 H+ + 2134 Phosphate + 1067 ADP + 1067 GDP + 21 tRNA(Tyr) + 36 tRNA(Ala) + 18 tRNA(Arg) + 20 tRNA(Asn) + 6 tRNA(Cys) + 13 tRNA(Gln) + 46 tRNA(Gly) + 10 tRNA(His) + 45 tRNA(Ile) + 52 tRNA(Leu) + 20 tRNA(Lys) + 19 tRNA(Met) + 41 tRNA(Phe) + 27 tRNA(Pro) + 47 tRNA(Ser) + 24 tRNA(Thr) + 15 tRNA(Trp) + 39 tRNA(Val) + 21 tRNA(Asp) + 13 tRNA (Glu) + PAS_chr3_0649_peptide  (cytoplasm)

15892. r_PAS_chr3_0651_peptide_translation
   1658 H2O + 829 ATP + 829 GTP + 14 L-Tyrosyl-tRNA(Tyr) + 25 L-Alanyl-tRNA(Ala) + 23 L-Arginyl-tRNA(Arg) + 16 L-Asparaginyl-tRNA(Asn) + 2 L-Cysteinyl-tRNA(Cys) + 17 L-Glutaminyl-tRNA(Gln) + 19 Glycyl-tRNA(Gly) + 9 L-Histidyl-tRNA(His) + 25 L-Isoleucyl-tRNA(Ile) + 53 L-Leucyl-tRNA(Leu) + 37 L-Lysine-tRNA (Lys) + 5 L-Methionyl-tRNA (Met) + 13 L-Phenylalanyl-tRNA(Phe) + 20 L-Prolyl-tRNA(Pro) + 40 L-Seryl-tRNA(Ser) + 18 L-Threonyl-tRNA(Thr) + 2 L-Tryptophanyl-tRNA(Trp) + 23 L-Valyl-tRNA(Val) + 24 L-Aspartyl-tRNA(Asp) + 29 L-Glutamyl-tRNA(Glu) => 1658 H+ + 1658 Phosphate + 829 ADP + 829 GDP + 14 tRNA(Tyr) + 25 tRNA(Ala) + 23 tRNA(Arg) + 16 tRNA(Asn) + 2 tRNA(Cys) + 17 tRNA(Gln) + 19 tRNA(Gly) + 9 tRNA(His) + 25 tRNA(Ile) + 53 tRNA(Leu) + 37 tRNA(Lys) + 5 tRNA(Met) + 13 tRNA(Phe) + 20 tRNA(Pro) + 40 tRNA(Ser) + 18 tRNA(Thr) + 2 tRNA(Trp) + 23 tRNA(Val) + 24 tRNA(Asp) + 29 tRNA (Glu) + PAS_chr3_0651_peptide  (cytoplasm)

15893. r_PAS_chr3_0659_peptide_translation
   3178 H2O + 1589 ATP + 1589 GTP + 17 L-Tyrosyl-tRNA(Tyr) + 67 L-Alanyl-tRNA(Ala) + 30 L-Arginyl-tRNA(Arg) + 47 L-Asparaginyl-tRNA(Asn) + 10 L-Cysteinyl-tRNA(Cys) + 27 L-Glutaminyl-tRNA(Gln) + 74 Glycyl-tRNA(Gly) + 13 L-Histidyl-tRNA(His) + 50 L-Isoleucyl-tRNA(Ile) + 69 L-Leucyl-tRNA(Leu) + 50 L-Lysine-tRNA (Lys) + 22 L-Methionyl-tRNA (Met) + 32 L-Phenylalanyl-tRNA(Phe) + 42 L-Prolyl-tRNA(Pro) + 49 L-Seryl-tRNA(Ser) + 55 L-Threonyl-tRNA(Thr) + 9 L-Tryptophanyl-tRNA(Trp) + 41 L-Valyl-tRNA(Val) + 38 L-Aspartyl-tRNA(Asp) + 52 L-Glutamyl-tRNA(Glu) => 3178 H+ + 3178 Phosphate + 1589 ADP + 1589 GDP + 17 tRNA(Tyr) + 67 tRNA(Ala) + 30 tRNA(Arg) + 47 tRNA(Asn) + 10 tRNA(Cys) + 27 tRNA(Gln) + 74 tRNA(Gly) + 13 tRNA(His) + 50 tRNA(Ile) + 69 tRNA(Leu) + 50 tRNA(Lys) + 22 tRNA(Met) + 32 tRNA(Phe) + 42 tRNA(Pro) + 49 tRNA(Ser) + 55 tRNA(Thr) + 9 tRNA(Trp) + 41 tRNA(Val) + 38 tRNA(Asp) + 52 tRNA (Glu) + PAS_chr3_0659_peptide  (cytoplasm)

15894. r_PAS_chr3_0667_peptide_translation
   802 H2O + 401 ATP + 401 GTP + 6 L-Tyrosyl-tRNA(Tyr) + 12 L-Alanyl-tRNA(Ala) + 13 L-Arginyl-tRNA(Arg) + 10 L-Asparaginyl-tRNA(Asn) + 2 L-Cysteinyl-tRNA(Cys) + 5 L-Glutaminyl-tRNA(Gln) + 13 Glycyl-tRNA(Gly) + 5 L-Histidyl-tRNA(His) + 16 L-Isoleucyl-tRNA(Ile) + 18 L-Leucyl-tRNA(Leu) + 16 L-Lysine-tRNA (Lys) + 2 L-Methionyl-tRNA (Met) + 6 L-Phenylalanyl-tRNA(Phe) + 7 L-Prolyl-tRNA(Pro) + 13 L-Seryl-tRNA(Ser) + 11 L-Threonyl-tRNA(Thr) + 2 L-Tryptophanyl-tRNA(Trp) + 10 L-Valyl-tRNA(Val) + 12 L-Aspartyl-tRNA(Asp) + 21 L-Glutamyl-tRNA(Glu) => 802 H+ + 802 Phosphate + 401 ADP + 401 GDP + 6 tRNA(Tyr) + 12 tRNA(Ala) + 13 tRNA(Arg) + 10 tRNA(Asn) + 2 tRNA(Cys) + 5 tRNA(Gln) + 13 tRNA(Gly) + 5 tRNA(His) + 16 tRNA(Ile) + 18 tRNA(Leu) + 16 tRNA(Lys) + 2 tRNA(Met) + 6 tRNA(Phe) + 7 tRNA(Pro) + 13 tRNA(Ser) + 11 tRNA(Thr) + 2 tRNA(Trp) + 10 tRNA(Val) + 12 tRNA(Asp) + 21 tRNA (Glu) + PAS_chr3_0667_peptide  (cytoplasm)